# Phosphonate and phosphinate metabolism - Pseudomonas aeruginosa LES431
KEGG pathway pael00440
Organism: Pseudomonas aeruginosa LES431 (Prokaryotes > Bacteria > other Gammaproteobacteria > Pseudomonas)
Genes are placed on KEGG's reference pathway by orthology. The organism may not use every step.
Class: Metabolism > Metabolism of other amino acids

Reactions
* Phosphonoacetaldehyde => Acetaldehyde. Phosphonoacetaldehyde + H2O <=> Acetaldehyde + Orthophosphate (R00747, EC 3.11.1.1). Catalysed by phosphonoacetaldehyde hydrolase: T223_19800.
* Methylphosphonate => alpha-D-Ribose 1-methylphosphonate 5-triphosphate. ATP + Methylphosphonate <=> alpha-D-Ribose 1-methylphosphonate 5-triphosphate + Adenine (R10185, EC 2.7.8.37). Catalysed by alpha-D-ribose 1-methylphosphonate 5-triphosphate synthase subunit PhnL: T223_08435; alpha-D-ribose 1-methylphosphonate 5-triphosphate synthase subunit PhnI: T223_08420; alpha-D-ribose 1-methylphosphonate 5-triphosphate synthase subunit PhnH: T223_08415; alpha-D-ribose 1-methylphosphonate 5-triphosphate synthase subunit PhnG: T223_08410.
* alpha-D-Ribose 1-methylphosphonate 5-triphosphate => alpha-D-Ribose 1-methylphosphonate 5-phosphate. alpha-D-Ribose 1-methylphosphonate 5-triphosphate + H2O <=> alpha-D-Ribose 1-methylphosphonate 5-phosphate + Diphosphate (R10186, EC 3.6.1.63). Catalysed by alpha-D-ribose 1-methylphosphonate 5-triphosphate diphosphatase: T223_08440.
* alpha-D-Ribose 1-methylphosphonate 5-phosphate => Methane + alpha-D-Ribose 1,2-cyclic phosphate 5-phosphate. alpha-D-Ribose 1-methylphosphonate 5-phosphate + S-Adenosyl-L-methionine + Reduced acceptor <=> alpha-D-Ribose 1,2-cyclic phosphate 5-phosphate + Methane + L-Methionine + 5'-Deoxyadenosine + Acceptor (R10204, EC 4.7.1.1). Catalysed by alpha-D-ribose 1-methylphosphonate 5-phosphate C-P lyase: T223_08425.
* alpha-D-Ribose 1,2-cyclic phosphate 5-phosphate => D-Ribose 1,5-bisphosphate. alpha-D-Ribose 1,2-cyclic phosphate 5-phosphate + H2O <=> D-Ribose 1,5-bisphosphate (R10205, EC 3.1.4.55). Catalysed by phosphoribosyl 1,2-cyclic phosphate phosphodiesterase: T223_08450.
* 2-Aminoethylphosphonate => Phosphonoacetaldehyde. 2-Aminoethylphosphonate + Pyruvate <=> Phosphonoacetaldehyde + L-Alanine (R04152, EC 2.6.1.37). Catalysed by 2-aminoethylphosphonate-pyruvate transaminase: T223_19805.
